# 2-Oxocarboxylic acid metabolism - Pseudonocardia sp. EC080619-01
KEGG pathway pecq01210
Organism: Pseudonocardia sp. EC080619-01 (Prokaryotes > Bacteria > Actinomycetota > Pseudonocardia)
Derived from the reference map by orthology, which does not show that the pathway is active here.
Class: Pathway map

2-Oxocarboxylic acids, also called 2-oxo acids and alpha-keto acids, are the most elementary set of metabolites that includes pyruvate (2-oxopropanoate), 2-oxobutanoate, oxaloacetate (2-oxosuccinate) and 2-oxoglutarate. This diagram illustrates the architecture of chain extension and modification reaction modules for 2-oxocarboxylic acids. The chain extension module RM001 is a tricarboxylic pathway where acetyl-CoA derived carbon is used to extend the chain length by one. The chain modification modules RM002 (including RM032) and RM033, together with a reductive amination step (RC00006 or RC00036), generate basic and branched-chain amino acids, respectively. The modification module RM030 is used in the biosynthesis of glucosinolates, a class of plant secondary metabolites, for conversion to oxime followed by addition of thio-glucose moiety. Furthermore, the chain extension from 2-oxoadipate to 2-oxosuberate is followed by coenzyme B biosynthesis in methonogenic archaea.

Valine/isoleucine biosynthesis, pyruvate => valine / 2-oxobutanoate => isoleucine (module M00019, complete in this genome):
(1) Pyruvate => (S)-2-Acetolactate. (S)-2-Acetolactate + CO2 <=> 2 Pyruvate (R00226, EC 2.2.1.6). Catalysed by acetolactate synthase I/II/III large subunit: AD017_00630, AD017_01535, AD017_03190, AD017_19455, AD017_29620; acetolactate synthase I/III small subunit: AD017_19460.
(2) (S)-2-Acetolactate <=> 3-Hydroxy-3-methyl-2-oxobutanoic acid (R05071, EC 1.1.1.86). Catalysed by ketol-acid reductoisomerase: AD017_08130, AD017_19465.
(3) 3-Hydroxy-3-methyl-2-oxobutanoic acid => (R)-2,3-Dihydroxy-3-methylbutanoate. (R)-2,3-Dihydroxy-3-methylbutanoate + NADP+ <=> 3-Hydroxy-3-methyl-2-oxobutanoic acid + NADPH + H+ (R04440, EC 1.1.1.86). Catalysed by ketol-acid reductoisomerase: AD017_08130, AD017_19465.
* Alternative to steps 2-3: (S)-2-Acetolactate => (R)-2,3-Dihydroxy-3-methylbutanoate. (R)-2,3-Dihydroxy-3-methylbutanoate + NADP+ <=> (S)-2-Acetolactate + NADPH + H+ (R04439, EC 1.1.1.86). Catalysed by ketol-acid reductoisomerase: AD017_08130, AD017_19465.
(4) (R)-2,3-Dihydroxy-3-methylbutanoate => 3-Methyl-2-oxobutanoic acid. (R)-2,3-Dihydroxy-3-methylbutanoate <=> 3-Methyl-2-oxobutanoic acid + H2O (R04441, EC 4.2.1.9). Catalysed by dihydroxy-acid dehydratase: AD017_19440.
(5) 3-Methyl-2-oxobutanoic acid <=> L-Valine. L-Valine + 2-Oxoglutarate <=> 3-Methyl-2-oxobutanoic acid + L-Glutamate (R01214, EC 2.6.1.42). Catalysed by branched-chain amino acid aminotransferase: AD017_22760.
(6) New starting compound: 2-Oxobutanoate => (S)-2-Aceto-2-hydroxybutanoate. Pyruvate + 2-Oxobutanoate <=> (S)-2-Aceto-2-hydroxybutanoate + CO2 (R08648, EC 2.2.1.6). Catalysed by acetolactate synthase I/II/III large subunit: AD017_00630, AD017_01535, AD017_03190, AD017_19455, AD017_29620; acetolactate synthase I/III small subunit: AD017_19460.
(7) (S)-2-Aceto-2-hydroxybutanoate <=> (R)-3-Hydroxy-3-methyl-2-oxopentanoate (R05069, EC 1.1.1.86). Catalysed by ketol-acid reductoisomerase: AD017_08130, AD017_19465.
(8) (R)-3-Hydroxy-3-methyl-2-oxopentanoate => (R)-2,3-Dihydroxy-3-methylpentanoate. (R)-2,3-Dihydroxy-3-methylpentanoate + NADP+ <=> (R)-3-Hydroxy-3-methyl-2-oxopentanoate + NADPH + H+ (R05068, EC 1.1.1.86). Catalysed by ketol-acid reductoisomerase: AD017_08130, AD017_19465.
(9) (R)-2,3-Dihydroxy-3-methylpentanoate => (S)-3-Methyl-2-oxopentanoic acid. (R)-2,3-Dihydroxy-3-methylpentanoate <=> (S)-3-Methyl-2-oxopentanoic acid + H2O (R05070, EC 4.2.1.9). Catalysed by dihydroxy-acid dehydratase: AD017_19440.
(10) (S)-3-Methyl-2-oxopentanoic acid <=> L-Isoleucine. L-Isoleucine + 2-Oxoglutarate <=> (S)-3-Methyl-2-oxopentanoic acid + L-Glutamate (R02199, EC 2.6.1.42). Catalysed by branched-chain amino acid aminotransferase: AD017_22760.

Citrate cycle, first carbon oxidation, oxaloacetate => 2-oxoglutarate (module M00010, complete in this genome):
(1) Oxaloacetate + Acetyl-CoA => Citrate. Citrate + CoA <=> Acetyl-CoA + H2O + Oxaloacetate (R00351, EC 2.3.3.1, 2.3.3.5). Catalysed by citrate synthase: AD017_06975, AD017_10505, AD017_10520, AD017_16000, AD017_16020, AD017_27460.
(2) Citrate => Isocitrate. Citrate <=> cis-Aconitate + H2O (R01325, EC 4.2.1.3). Catalysed by aconitate hydratase: acnA (AD017_25090). Then: Isocitrate <=> cis-Aconitate + H2O (R01900, EC 4.2.1.3). Catalysed by aconitate hydratase: acnA. Alternatively: Citrate <=> Isocitrate (R01324, EC 4.2.1.3). Catalysed by aconitate hydratase: acnA.
(3) Isocitrate => 2-Oxoglutarate. Isocitrate + NADP+ <=> Oxalosuccinate + NADPH + H+ (R01899, EC 1.1.1.42). Catalysed by isocitrate dehydrogenase: AD017_17750. Then: Oxalosuccinate <=> 2-Oxoglutarate + CO2 (R00268, EC 1.1.1.42). Catalysed by isocitrate dehydrogenase: AD017_17750. Alternatively: Isocitrate + NADP+ <=> 2-Oxoglutarate + CO2 + NADPH + H+ (R00267, EC 1.1.1.42). Catalysed by isocitrate dehydrogenase: AD017_17750.

Ornithine biosynthesis, glutamate => ornithine (module M00028, complete in this genome):
(1) L-Glutamate => N-Acetyl-L-glutamate. Acetyl-CoA + L-Glutamate <=> CoA + N-Acetyl-L-glutamate (R00259, EC 2.3.1.1). Catalysed by amino-acid N-acetyltransferase: AD017_05285; glutamate N-acetyltransferase / amino-acid N-acetyltransferase: AD017_01090.
(2) N-Acetyl-L-glutamate => N-Acetyl-L-glutamate 5-phosphate. ATP + N-Acetyl-L-glutamate <=> ADP + N-Acetyl-L-glutamate 5-phosphate (R02649, EC 2.7.2.8). Catalysed by acetylglutamate kinase: AD017_01085.
(3) N-Acetyl-L-glutamate 5-phosphate => N-Acetyl-L-glutamate 5-semialdehyde. N-Acetyl-L-glutamate 5-semialdehyde + Orthophosphate + NADP+ <=> N-Acetyl-L-glutamate 5-phosphate + NADPH + H+ (R03443, EC 1.2.1.38). Catalysed by N-acetyl-gamma-glutamyl-phosphate reductase: AD017_01095.
(4) N-Acetyl-L-glutamate 5-semialdehyde => N-Acetylornithine. N-Acetylornithine + 2-Oxoglutarate <=> N-Acetyl-L-glutamate 5-semialdehyde + L-Glutamate (R02283, EC 2.6.1.11). Catalysed by acetylornithine/N-succinyldiaminopimelate aminotransferase: AD017_01080.
(5) N-Acetylornithine => L-Ornithine. N-Acetylornithine + L-Glutamate <=> L-Ornithine + N-Acetyl-L-glutamate (R02282, EC 2.3.1.35). Catalysed by glutamate N-acetyltransferase / amino-acid N-acetyltransferase: AD017_01090.

Leucine biosynthesis, 2-oxoisovalerate => 2-oxoisocaproate (module M00432, complete in this genome):
(1) 3-Methyl-2-oxobutanoic acid + Acetyl-CoA => alpha-Isopropylmalate. alpha-Isopropylmalate + CoA <=> Acetyl-CoA + 3-Methyl-2-oxobutanoic acid + H2O (R01213, EC 2.3.3.13). Catalysed by 2-isopropylmalate synthase: AD017_11670.
(2) alpha-Isopropylmalate => (2R,3S)-3-Isopropylmalate. alpha-Isopropylmalate <=> 2-Isopropylmaleate + H2O (R03968, EC 4.2.1.33). Catalysed by 3-isopropylmalate/(R)-2-methylmalate dehydratase large subunit: AD017_01605, AD017_19525; 3-isopropylmalate/(R)-2-methylmalate dehydratase small subunit: AD017_01600, AD017_19530. Then: (2R,3S)-3-Isopropylmalate <=> 2-Isopropylmaleate + H2O (R04001, EC 4.2.1.33). Catalysed by 3-isopropylmalate/(R)-2-methylmalate dehydratase large subunit: AD017_01605, AD017_19525; 3-isopropylmalate/(R)-2-methylmalate dehydratase small subunit: AD017_01600, AD017_19530.
(3) (2R,3S)-3-Isopropylmalate => 4-Methyl-2-oxopentanoate. (2R,3S)-3-Isopropylmalate + NAD+ <=> (2S)-2-Isopropyl-3-oxosuccinate + NADH + H+ (R04426, EC 1.1.1.85). Catalysed by 3-isopropylmalate dehydrogenase: AD017_19480. Then: 4-Methyl-2-oxopentanoate + CO2 <=> (2S)-2-Isopropyl-3-oxosuccinate (R01652). Non-enzymatic.

Ectoine biosynthesis, aspartate => ectoine (module M00033, complete in this genome):
(1) L-Aspartate => 4-Phospho-L-aspartate. ATP + L-Aspartate <=> ADP + 4-Phospho-L-aspartate (R00480, EC 2.7.2.4). Catalysed by aspartate kinase: AD017_11655.
(2) 4-Phospho-L-aspartate => L-Aspartate 4-semialdehyde. L-Aspartate 4-semialdehyde + Orthophosphate + NADP+ <=> 4-Phospho-L-aspartate + NADPH + H+ (R02291, EC 1.2.1.11). Catalysed by aspartate-semialdehyde dehydrogenase: AD017_11650.
(3) L-Aspartate 4-semialdehyde => L-2,4-Diaminobutanoate. L-Glutamate + L-Aspartate 4-semialdehyde <=> 2-Oxoglutarate + L-2,4-Diaminobutanoate (R06977, EC 2.6.1.76). Catalysed by diaminobutyrate-2-oxoglutarate transaminase: AD017_15520.
(4) L-2,4-Diaminobutanoate => N(gamma)-Acetyldiaminobutyrate. L-2,4-Diaminobutanoate + Acetyl-CoA <=> N(gamma)-Acetyldiaminobutyrate + CoA (R06978, EC 2.3.1.178). Catalysed by L-2,4-diaminobutyric acid acetyltransferase: AD017_15515.
(5) N(gamma)-Acetyldiaminobutyrate => Ectoine. N(gamma)-Acetyldiaminobutyrate <=> H2O + Ectoine (R06979, EC 4.2.1.108). Catalysed by L-ectoine synthase: ectC (AD017_15525).

Isoleucine biosynthesis, pyruvate => 2-oxobutanoate (module M00535, partly present):
(1) Pyruvate => (R)-2-Methylmalate. Reaction R07399. No gene is listed for this step.
(2) (R)-2-Methylmalate => 2-Methylmaleate. (R)-2-Methylmalate <=> 2-Methylmaleate + H2O (R03896, EC 4.2.1.35). Catalysed by 3-isopropylmalate/(R)-2-methylmalate dehydratase large subunit: AD017_01605, AD017_19525; 3-isopropylmalate/(R)-2-methylmalate dehydratase small subunit: AD017_01600, AD017_19530.
(3) 2-Methylmaleate => D-erythro-3-Methylmalate. 2-Methylmaleate + H2O <=> D-erythro-3-Methylmalate (R03898, EC 4.2.1.35). Catalysed by 3-isopropylmalate/(R)-2-methylmalate dehydratase large subunit: AD017_01605, AD017_19525; 3-isopropylmalate/(R)-2-methylmalate dehydratase small subunit: AD017_01600, AD017_19530.
(4) D-erythro-3-Methylmalate => 2-Oxobutanoate. 2-Oxobutanoate + CO2 + NADH + H+ <=> D-erythro-3-Methylmalate + NAD+ (R00994, EC 1.1.1.85). Catalysed by 3-isopropylmalate dehydrogenase: AD017_19480.

Further reactions:
* 2-Oxoglutarate => Succinyl-CoA. 2 Reduced ferredoxin + Succinyl-CoA + CO2 + 2 H+ <=> 2 Oxidized ferredoxin + 2-Oxoglutarate + CoA (R01197, EC 1.2.7.11, 1.2.7.3). Catalysed by 2-oxoglutarate/2-oxoacid ferredoxin oxidoreductase subunit alpha: AD017_16820; 2-oxoglutarate/2-oxoacid ferredoxin oxidoreductase subunit beta: AD017_16815.
* 2-Oxoglutarate => Succinyl-CoA. 2-Oxoglutarate + CoA + NAD+ <=> Succinyl-CoA + CO2 + NADH + H+ (R08549, EC 1.2.1.105). Catalysed by dihydrolipoyl dehydrogenase: AD017_22725, AD017_26600; multifunctional 2-oxoglutarate metabolism enzyme: kgd (AD017_18515).
* 2-Oxoadipate => Glutaryl-CoA. 2-Oxoadipate + CoA + NAD+ <=> Glutaryl-CoA + CO2 + NADH + H+ (R01933, EC 1.2.1.-). Catalysed by dihydrolipoyl dehydrogenase: AD017_22725, AD017_26600.
* 2-Oxoadipate <=> L-2-Aminoadipate. L-2-Aminoadipate + 2-Oxoglutarate <=> 2-Oxoadipate + L-Glutamate (R01939, EC 2.6.1.39). Catalysed by 2-aminoadipate transaminase: AD017_13425.
* Pyruvate => Acetyl-CoA. Pyruvate + CoA + NAD+ <=> Acetyl-CoA + CO2 + NADH + H+ (R00209, EC 1.2.1.104). Catalysed by pyruvate dehydrogenase E1 component: AD017_03235, AD017_04945; dihydrolipoyl dehydrogenase: AD017_22725, AD017_26600; pyruvate dehydrogenase E2 component (dihydrolipoyllysine-residue acetyltransferase): AD017_22720.
* Pyruvate => Acetyl-CoA. 2 Reduced ferredoxin + Acetyl-CoA + CO2 + 2 H+ <=> 2 Oxidized ferredoxin + Pyruvate + CoA (R01196, EC 1.2.7.11). Catalysed by 2-oxoglutarate/2-oxoacid ferredoxin oxidoreductase subunit alpha: AD017_16820; 2-oxoglutarate/2-oxoacid ferredoxin oxidoreductase subunit beta: AD017_16815.
* 3-Methyl-2-oxobutanoic acid => 2-Methylpropanoyl-CoA. 3-Methyl-2-oxobutanoic acid + CoA + NAD+ <=> 2-Methylpropanoyl-CoA + CO2 + NADH + H+ (R01210, EC 1.2.1.25). Catalysed by 2-oxoisovalerate dehydrogenase E1 component subunit alpha: AD017_13760; 2-oxoisovalerate dehydrogenase E1 component subunit beta: AD017_13765; dihydrolipoyl dehydrogenase: AD017_22725, AD017_26600; 2-oxoisovalerate dehydrogenase E2 component (dihydrolipoyl transacylase): AD017_13770.
* 2-Oxobutanoate <=> (S)-2-Aminobutanoate. (S)-2-Aminobutanoate + 2-Oxoglutarate <=> 2-Oxobutanoate + L-Glutamate (R10991, EC 2.6.1.42). Catalysed by branched-chain amino acid aminotransferase: AD017_22760.
* (S)-3-Methyl-2-oxopentanoic acid => (S)-2-Methylbutanoyl-CoA. (S)-3-Methyl-2-oxopentanoic acid + CoA + NAD+ <=> (S)-2-Methylbutanoyl-CoA + CO2 + NADH + H+ (R03171, EC 1.2.1.25). Catalysed by 2-oxoisovalerate dehydrogenase E1 component subunit alpha: AD017_13760; 2-oxoisovalerate dehydrogenase E1 component subunit beta: AD017_13765; dihydrolipoyl dehydrogenase: AD017_22725, AD017_26600; 2-oxoisovalerate dehydrogenase E2 component (dihydrolipoyl transacylase): AD017_13770.
* alpha-Isopropylmalate => (2R,3S)-3-Isopropylmalate. (2R,3S)-3-Isopropylmalate <=> alpha-Isopropylmalate (R10170, EC 4.2.1.33). Catalysed by 3-isopropylmalate/(R)-2-methylmalate dehydratase large subunit: AD017_01605, AD017_19525; 3-isopropylmalate/(R)-2-methylmalate dehydratase small subunit: AD017_01600, AD017_19530.
* (2R,3S)-3-Isopropylmalate => 4-Methyl-2-oxopentanoate. (2R,3S)-3-Isopropylmalate + NAD+ <=> 4-Methyl-2-oxopentanoate + CO2 + NADH + H+ (R10052, EC 1.1.1.85). Catalysed by 3-isopropylmalate dehydrogenase: AD017_19480.
* 4-Methyl-2-oxopentanoate <=> L-Leucine. L-Leucine + 2-Oxoglutarate <=> 4-Methyl-2-oxopentanoate + L-Glutamate (R01090, EC 2.6.1.42). Catalysed by branched-chain amino acid aminotransferase: AD017_22760.
* 4-Methyl-2-oxopentanoate => 3-Methylbutanoyl-CoA. 4-Methyl-2-oxopentanoate + CoA + NAD+ <=> 3-Methylbutanoyl-CoA + CO2 + NADH + H+ (R01651, EC 1.2.1.25). Catalysed by 2-oxoisovalerate dehydrogenase E1 component subunit alpha: AD017_13760; 2-oxoisovalerate dehydrogenase E1 component subunit beta: AD017_13765; dihydrolipoyl dehydrogenase: AD017_22725, AD017_26600; 2-oxoisovalerate dehydrogenase E2 component (dihydrolipoyl transacylase): AD017_13770.
* L-Alanine <=> Pyruvate. L-Alanine + Glyoxylate <=> Pyruvate + Glycine (R00369, EC 2.6.1.44, 2.6.1.-). Catalysed by alanine-glyoxylate transaminase / serine-glyoxylate transaminase / serine-pyruvate transaminase: AD017_06730, AD017_22405; 2-aminoadipate transaminase: AD017_13425.
* 2-(2'-Methylthio)ethylmalic acid <=> 3-(2'-Methylthio)ethylmalic acid (R08620, EC 4.2.1.170). Catalysed by 3-isopropylmalate/(R)-2-methylmalate dehydratase large subunit: AD017_01605, AD017_19525.
* Links 2-Oxo-5-methylthiopentanoic acid and Homomethionine. 2-Oxo-5-methylthiopentanoic acid + L-Amino acid <=> Homomethionine + 2-Oxo acid (R08622, EC 2.6.1.-). Catalysed by branched-chain amino acid aminotransferase: AD017_22760.
* 2-(3'-Methylthio)propylmalic acid <=> 3-(3'-Methylthio)propylmalic acid (R08624, EC 4.2.1.170). Catalysed by 3-isopropylmalate/(R)-2-methylmalate dehydratase large subunit: AD017_01605, AD017_19525.
* Links 2-Oxo-6-methylthiohexanoic acid and Dihomomethionine. 2-Oxo-6-methylthiohexanoic acid + L-Amino acid <=> Dihomomethionine + 2-Oxo acid (R08626, EC 2.6.1.-). Catalysed by branched-chain amino acid aminotransferase: AD017_22760.
* 2-(4'-Methylthio)butylmalic acid <=> 3-(4'-Methylthio)butylmalic acid (R08628, EC 4.2.1.170). Catalysed by 3-isopropylmalate/(R)-2-methylmalate dehydratase large subunit: AD017_01605, AD017_19525.
* 2-(5'-Methylthio)pentylmalic acid <=> 3-(5'-Methylthio)pentylmalic acid (R08634, EC 4.2.1.170). Catalysed by 3-isopropylmalate/(R)-2-methylmalate dehydratase large subunit: AD017_01605, AD017_19525.
* 2-(6'-Methylthio)hexylmalic acid <=> 3-(6'-Methylthio)hexylmalic acid (R08641, EC 4.2.1.170). Catalysed by 3-isopropylmalate/(R)-2-methylmalate dehydratase large subunit: AD017_01605, AD017_19525.
* 2-(7'-Methylthio)heptylmalic acid <=> 3-(7'-Methylthio)heptylmalic acid (R08645, EC 4.2.1.170). Catalysed by 3-isopropylmalate/(R)-2-methylmalate dehydratase large subunit: AD017_01605, AD017_19525.

Modules complete in this genome:
* Valine/isoleucine biosynthesis, pyruvate => valine / 2-oxobutanoate => isoleucine (M00019)
* Ornithine biosynthesis, glutamate => ornithine (M00028)
* Ectoine biosynthesis, aspartate => ectoine (M00033)
* Citrate cycle, first carbon oxidation, oxaloacetate => 2-oxoglutarate (M00010)
* Citrate cycle, second carbon oxidation, 2-oxoglutarate => oxaloacetate (M00011)
* Leucine biosynthesis, 2-oxoisovalerate => 2-oxoisocaproate (M00432)
* Pyruvate oxidation, pyruvate => acetyl-CoA (M00307)
